AGORA2 Escherichia coli P0304777 14: Lysine metabolism
Organism: Escherichia coli P0304777 14
15 reactions and 11 genes.

- L-Aspartate 4-semialdehyde + Pyruvate ⇌ 4-hydroxy-tetrahydrodipicolinate + H2O + H+ in the cytosol. 4-hydroxy-tetrahydrodipicolinate synthase, encoded by 1116175.3.2929.peg.
- 4-hydroxy-tetrahydrodipicolinate + H+ + NADH ⇌ H2O + NAD+ + 2,3,4,5-Tetrahydrodipicolinate in the cytosol. 4-hydroxy-tetrahydrodipicolinate reductase, encoded by 1116175.3.311.peg.
- H2O + Succinyl-CoA + 2,3,4,5-Tetrahydrodipicolinate → CoA + N-Succinyl-2-L-amino-6-oxoheptanedioate in the cytosol. tetrahydrodipicolinate succinylase (EC 2.3.1.117), encoded by 1116175.3.460.peg.
- 2-Oxoglutarate + N-Succinyl-LL-2,6-diaminoheptanedioate ⇌ L-glutamate + N-Succinyl-2-L-amino-6-oxoheptanedioate in the cytosol. succinyldiaminopimelate transaminase (EC 2.6.1.17), encoded by 1116175.3.3873_8.peg.
- 5-Aminopentanoate + 2-Oxoglutarate ⇌ L-glutamate + 5-Oxopentanoate in the cytosol. 5-aminopentanoate:2-oxoglutarate aminotransferase (EC 2.6.1.48), no gene assigned.
- H2O + NAD+ + 5-Oxopentanoate ⇌ Glutarate + 2 H+ + NADH in the cytosol. glutarate-semialdehyde:NAD+ oxidoreductase (EC 1.2.1.20), no gene assigned.
- ATP + CoA + Glutarate → ADP + glutaryl-CoA(5-) + phosphate in the cytosol. glutaryl-CoA synthetase (EC 6.2.1.6), no gene assigned.
- H2O + N6-Acetyl-LL-2,6-diaminoheptanedioate ⇌ LL-2,6-Diaminoheptanedioate + Acetate in the cytosol. N-acetyl-L,L-diaminopimelate deacetylase (EC 3.5.1.47), encoded by 1116175.3.4467_17.peg.
- LL-2,6-Diaminoheptanedioate ⇌ meso-2,6-Diaminoheptanedioate in the cytosol. diaminopimelate epimerase (EC 5.1.1.7), encoded by ECP030477714_RS22575.
- meso-2,6-Diaminoheptanedioate + H+ → CO2 + L-lysine in the cytosol. diaminopimelate decarboxylase (EC 4.1.1.20), encoded by 1116175.3.2580_21.peg.
- L-lysine ⇌ (3S)-3,6-Diaminohexanoate in the cytosol. Lysine 2,3-aminomutase (EC 5.4.3.2), encoded by ECP030477714_RS24115.
- H+ + L-lysine → 1,5-Diaminopentane + CO2 in the cytosol. lysine decarboxylase (EC 4.1.1.18), encoded by ECP030477714_RS24020 or ECP030477714_RS02460.
- 1,5-Diaminopentane + 2-Oxoglutarate → L-glutamate + H2O + H+ + Piperideine in the cytosol. Cadaverine aminotranferase, no gene assigned.
- 2 H2O + NAD+ + Piperideine → 5-Aminopentanoate + H+ + NADH in the cytosol. Piperideine dehydrogenase (EC 1.5.1), no gene assigned.
- H2O + N-Succinyl-LL-2,6-diaminoheptanedioate → LL-2,6-Diaminoheptanedioate + Succinate in the cytosol. succinyl-diaminopimelate desuccinylase (EC 3.5.1.18), encoded by 1116175.3.2920.peg.

Genes: 1116175.3.311.peg, 1116175.3.2929.peg, 1116175.3.4467_17.peg, 1116175.3.2580_21.peg, ECP030477714_RS22575, ECP030477714_RS24115, ECP030477714_RS24020, ECP030477714_RS02460, 1116175.3.2920.peg, 1116175.3.3873_8.peg, 1116175.3.460.peg